One subsystem of Lactobacillus ruminis ATCC 25644 (Tjmoutinho/Lactobacillus), a genome-scale metabolic model of Ligilactobacillus ruminis ATCC 25644: 17 reactions and 16 genes.
The model file names no subsystems; reactions are grouped by the subsystem or pathway that their identifiers have in BiGG, VMH, KEGG or MetaCyc, so a group may be only a fragment of its pathway.

reaction | equation | compartment | EC | gene rule | PMID
ATP:shikimate 3-phosphotransferase | ATP + Shikimate ⇌ ADP + H+ + 3-phosphoshikimate | cytosol | 2.7.1.71 | 525362_._3_._peg_._435 | -
Phosphoenolpyruvate:3-phosphoshikimate 5-O-(1-carboxyvinyl)-transferase | Phosphoenolpyruvate + 3-phosphoshikimate → Phosphate + 5-O--1-Carboxyvinyl-3-phosphoshikimate | cytosol | 2.5.1.19 | - | -
5-O-(1-Carboxyvinyl)-3-phosphoshikimate phosphate-lyase (chorismate-forming) | 5-O--1-Carboxyvinyl-3-phosphoshikimate → Phosphate + Chorismate | cytosol | 4.2.3.5 | 525362_._3_._peg_._439 | -
Chorismate pyruvate-lyase (amino-accepting) | L-Glutamine + Chorismate → Pyruvate + L-Glutamate + H+ + Anthranilate | cytosol | 4.1.3.27 | (525362_._3_._peg_._1240 or 525362_._3_._peg_._1241) and 525362_._3_._peg_._1239 | -
N-(5-Phospho-D-ribosyl)anthranilate:pyrophosphate phosphoribosyl-transferase | Anthranilate + PRPP → PPi + H+ + N-5-phosphoribosyl-anthranilate | cytosol | 2.4.2.18 | 525362_._3_._peg_._1238 | -
N-(5-Phospho-beta-D-ribosyl)anthranilate ketol-isomerase | N-5-phosphoribosyl-anthranilate ⇌ 1-(2-carboxyphenylamino)-1-deoxyribulose 5-phosphate | cytosol | 5.3.1.24 | 525362_._3_._peg_._1236 | -
1-(2-Carboxyphenylamino)-1-deoxy-D-ribulose-5-phosphate carboxy-lyase(cyclizing) | H+ + 1-(2-carboxyphenylamino)-1-deoxyribulose 5-phosphate → H2O + CO2 + Indoleglycerol phosphate | cytosol | 4.1.1.48 | 525362_._3_._peg_._1237 | -
(1S,2R)-1-C-(indol-3-yl)glycerol 3-phosphate D-glyceraldehyde-3-phosphate-lyase | Indoleglycerol phosphate ⇌ Glyceraldehyde3-phosphate + indol | cytosol | 4.1.2.8, 4.2.1.20 | 525362_._3_._peg_._1234 and 525362_._3_._peg_._1235 | -
L-serine hydro-lyase (adding indole; L-tryptophan-forming) | L-Serine + indol → H2O + L-Tryptophan | cytosol | 4.2.1.122, 4.2.1.20 | 525362_._3_._peg_._1234 and 525362_._3_._peg_._1235 | -
chorismate pyruvate-lyase (amino-accepting; anthranilate-forming) | NH3 + Chorismate → H2O + Pyruvate + H+ + Anthranilate | cytosol | 4.1.3.27 | (525362_._3_._peg_._1240 or 525362_._3_._peg_._1241) and 525362_._3_._peg_._1239 | -
Shikimate:NADP+ 3-oxidoreductase | NADP + Shikimate ⇌ NADPH + H+ + 3-Dehydroshikimate | cytosol | 1.1.1.25, 1.1.1.282 | 525362_._3_._peg_._1859 | -
L-arogenate:2-oxoglutarate aminotransferase | Oxaloacetate + Pretyrosine ⇌ L-Aspartate + Prephenate | cytosol | 2.6.1.57, 2.6.1.78 | 525362_._3_._peg_._954 | -
Prephenate:NAD+ oxidoreductase(decarboxylating) | NAD + Prephenate → NADH + CO2 + p-hydroxyphenylpyruvate | cytosol | 1.3.1.12 | 525362_._3_._peg_._436 | -
Prephenate:NADP+ oxidoreductase(decarboxylating) | NADP + Prephenate → NADPH + CO2 + p-hydroxyphenylpyruvate | cytosol | 1.3.1.13 | 525362_._3_._peg_._436 | -
Phosphoenolpyruvate:D-erythrose-4-phosphate C-(1-carboxyvinyl)transferase (phosphate hydrolysing, 2-carboxy-2-oxoethyl-forming) | H2O + Phosphoenolpyruvate + D-Erythrose4-phosphate → Phosphate + DAHP | cytosol | 2.5.1.54, 4.1.2.15 | 525362_._3_._peg_._1901 | -
2-Dehydro-3-deoxy-D-arabino-heptonate 7-phosphate phosphate-lyase (cyclyzing) | DAHP → Phosphate + 5-Dehydroquinate | cytosol | 4.2.3.4 | 525362_._3_._peg_._1902 | -
3-Dehydroquinate hydro-lyase | 5-Dehydroquinate → H2O + 3-Dehydroshikimate | cytosol | 4.2.1.10 | 525362_._3_._peg_._1860 | -

Genes: 525362_._3_._peg_._1234, 525362_._3_._peg_._1235, 525362_._3_._peg_._435, 525362_._3_._peg_._436, 525362_._3_._peg_._1902, 525362_._3_._peg_._1240, 525362_._3_._peg_._1241, 525362_._3_._peg_._1239, 525362_._3_._peg_._1859, 525362_._3_._peg_._439, 525362_._3_._peg_._954, 525362_._3_._peg_._1236, 525362_._3_._peg_._1238, 525362_._3_._peg_._1860, 525362_._3_._peg_._1901, 525362_._3_._peg_._1237

Subsystem: Phenylalanine, tyrosine and tryptophan biosynthesis